AGORA2 Escherichia coli MP021017 2: Fatty acid oxidation
Organism: Escherichia coli MP021017 2
21 reactions and 23 genes.

1. acetyl-CoA C-acyltransferase (butanoyl-CoA) (r), EC 2.3.1.16
   Acetyl-CoA + Butanoyl-CoA <=> 3-Oxohexanoyl-CoA + Coenzyme A  (cytosol)
   Genes: (ECMP0210172_RS13555 or ECMP0210172_RS14150 or ECMP0210172_RS22920 or WP_000438729.1 or WP_001410657.1) or (ECMP0210172_RS17160 or ECMP0210172_RS22920 or WP_001691093.1 or ECMP0210172_RS13555 or ECMP0210172_RS14150 or WP_001410577.1)

2. acetyl-CoA C-acyltransferase (hexanoyl-CoA) (r), EC 2.3.1.16
   Acetyl-CoA + Hexanoyl-CoA (n-C6:0CoA) <=> 3-Oxooctanoyl-CoA + Coenzyme A  (cytosol)
   Genes: WP_001410657.1 or WP_000438729.1 or ECMP0210172_RS22920 or ECMP0210172_RS14150 or ECMP0210172_RS13555

3. acetyl-CoA C-acyltransferase (octanoyl-CoA) (r), EC 2.3.1.16
   Acetyl-CoA + Octanoyl-CoA (n-C8:0CoA) <=> 3-Oxodecanoyl-CoA + Coenzyme A  (cytosol)
   Genes: WP_001410657.1 or WP_000438729.1 or ECMP0210172_RS22920 or ECMP0210172_RS14150 or ECMP0210172_RS13555

4. acetyl-CoA C-acyltransferase (decanoyl-CoA) (r), EC 2.3.1.16
   Acetyl-CoA + Decanoyl-CoA (n-C10:0CoA) <=> 3-Oxododecanoyl-CoA + Coenzyme A  (cytosol)
   Genes: ECMP0210172_RS13555 or ECMP0210172_RS14150 or ECMP0210172_RS22920 or WP_000438729.1 or WP_001410657.1

5. acetyl-CoA C-acyltransferase (dodecanoyl-CoA) (r), EC 2.3.1.16
   Acetyl-CoA + Dodecanoyl-CoA (n-C12:0CoA) <=> 3-Oxotetradecanoyl-CoA + Coenzyme A  (cytosol)
   Genes: WP_000438729.1 or WP_001410657.1 or ECMP0210172_RS14150 or ECMP0210172_RS13555 or ECMP0210172_RS22920

6. acetyl-CoA C-acyltransferase (tetradecanoyl-CoA) (r), EC 2.3.1.16
   Acetyl-CoA + Tetradecanoyl-CoA (n-C14:0CoA) <=> 3-oxopalmitoyl-CoA(4-) + Coenzyme A  (cytosol)
   Genes: WP_000438729.1 or WP_001410657.1 or ECMP0210172_RS13555 or ECMP0210172_RS14150 or ECMP0210172_RS22920

7. O-Acylcarnitine acylhydrolase
   Water + O-Acylcarnitine <=> R total + L-Carnitine + proton  (cytosol)
   Genes: WP_000815435.1 or ECMP0210172_RS04930

8. crotonobetainyl-CoA: carnitine CoA transferase, EC 2.8.3.21
   L-Carnitine + crotonobetainyl-CoA <=> L-Carnitinyl-CoA + crotonobetaine  (cytosol)
   Genes: ECMP0210172_RS01665

9. Butyrobetainyl-CoA conversion to crotonobetainyl-CoA
   gamma-butyrobetainyl-CoA + Nicotinamide adenine dinucleotide <=> crotonobetainyl-CoA + proton + Nicotinamide adenine dinucleotide - reduced  (cytosol)

10. Acylcoa Hydrolase, Cis, Cis-11, 14-Eicosadienoyl Coenzyme A
   cis,cis-11,14-eicosadienoyl-CoA + Water => Coenzyme A + Cis,Cis-11,14-Eicosadienoic Acid + proton  (cytosol)
   Genes: ECMP0210172_RS13175 or ECMP0210172_RS03000 or WP_001465454.1

11. (13Z,16Z)-Docosadi-13,16-enoyl-CoA hydrolase
   (13Z,16Z)-Docosadi-13,16-enoyl-CoA + Water <=> Coenzyme A + 13,16-Docosadienoic acid + 2 proton  (cytosol)
   Genes: WP_001465454.1 or ECMP0210172_RS03000 or ECMP0210172_RS13175

12. fatty-acyl-ACP hydrolase, EC 3.1.2.21
   Water + Octanoyl-ACP (n-C8:0ACP) => acyl carrier protein + proton + octanoate (n-C8:0)  (cytosol)
   Genes: ECMP0210172_RS13175 or WP_001465454.1 or ECMP0210172_RS03000

13. Acetyl Coenzyme A Acp Transacylase, EC 2.3.1.38
   acyl carrier protein + Acetyl-CoA <=> Acetyl-ACP + Coenzyme A  (cytosol)
   Genes: ECMP0210172_RS06960 and ECMP0210172_RS06980

14. fatty-acyl-ACP hydrolase
   Decanoyl-ACP (n-C10:0ACP) + Water <=> acyl carrier protein + caprate + proton  (cytosol)
   Genes: WP_001465454.1 or ECMP0210172_RS03000 or ECMP0210172_RS13175

15. Malonyl Coenzyme A-Acp Transacylase, EC 2.3.1.85
   acyl carrier protein + Malonyl-CoA <=> Coenzyme A + Malonyl-[acyl-carrier protein]  (cytosol)
   Genes: ECMP0210172_RS06965

16. (3S)-3-Hydroxyacyl-CoA:NAD+ oxidoreductase
   (S)-3-Hydroxyacyl-CoA + Nicotinamide adenine dinucleotide <=> 3-Oxoacyl-CoA + proton + Nicotinamide adenine dinucleotide - reduced  (cytosol)
   Genes: ECMP0210172_RS14145 or ECMP0210172_RS22925

17. Palmitoyl Coenzyme A Hydrolase, EC 3.1.2.2
   clupanodonyl CoA + Water => clupanodonic acid + Coenzyme A + proton  (cytosol)
   Genes: ECMP0210172_RS03000 or WP_001465454.1 or ECMP0210172_RS13175

18. Palmitoyl Coenzyme A Hydrolase, EC 3.1.2.2
   11Z,14Z,17Z-Eicosatrienoyl Coenzyme A + Water => 11,14,17-Eicosatrienoic acid + Coenzyme A + proton  (cytosol)
   Genes: WP_001465454.1 or ECMP0210172_RS03000 or ECMP0210172_RS13175

19. Palmitoyl Coenzyme A Hydrolase, EC 3.1.2.2
   adrenyl coenzyme A + Water => adrenic acid + Coenzyme A + proton  (cytosol)
   Genes: ECMP0210172_RS13175 or ECMP0210172_RS03000 or WP_001465454.1

20. Palmitoyl-CoA:retinol O-acyltransferase
   O2 + Palmitoyl-CoA (n-C16:0CoA) + All-trans-Retinol => Retinyl Palmitate + Coenzyme A + Water  (cytosol)
   Genes: WP_000582981.1 or ECMP0210172_RS13915 or WP_000086722.1

21. (5-Glutamyl)-Peptide:Amino-Acid 5-Glutamyltransferase Arachidonic Acid Metabolism, EC 3.4.19.14
   Water + leukotriene C4(2-) <=> L-glutamate + Leukotriene D4  (cytosol)
   Genes: WP_001408802.1

Genes: ECMP0210172_RS13555, ECMP0210172_RS14150, ECMP0210172_RS22920, WP_000438729.1, WP_001410657.1, ECMP0210172_RS17160, WP_001691093.1, WP_001410577.1, WP_000815435.1, ECMP0210172_RS04930, ECMP0210172_RS06960, ECMP0210172_RS06980, ECMP0210172_RS13175, ECMP0210172_RS03000, WP_001465454.1, ECMP0210172_RS01665, ECMP0210172_RS14145, ECMP0210172_RS22925, ECMP0210172_RS06965, WP_000582981.1, ECMP0210172_RS13915, WP_000086722.1, WP_001408802.1